Pathway: Fatty acid metabolism - Acidipropionibacterium acidipropionici CGMCC 1.2230
KEGG pathway aaci01212
Organism: Acidipropionibacterium acidipropionici CGMCC 1.2230 (Prokaryotes > Bacteria > Actinomycetota > Acidipropionibacterium)
Projected from a reference pathway through KEGG orthologs, so not all of it need apply to this organism.
Class: Pathway map

## Fatty acid biosynthesis, initiation (module M00082, partly present)
Step 1: Acetyl-CoA => Malonyl-CoA. ATP + Acetyl-CoA + HCO3- <=> ADP + Orthophosphate + Malonyl-CoA (R00742, EC 6.4.1.2). Catalysed by acetyl-CoA/propionyl-CoA/long-chain acyl-CoA carboxylase, biotin carboxylase, biotin carboxyl carrier protein: ASQ49_09865.
Step 2: Malonyl-CoA => Malonyl-[acyl-carrier protein]. Malonyl-CoA + Acyl-carrier protein <=> CoA + Malonyl-[acyl-carrier protein] (R01626, EC 2.3.1.39). Catalysed by [acyl-carrier-protein] S-malonyltransferase: ASQ49_13710.
Step 3: From the substrate of step 1: Acetyl-CoA => Acetyl-[acyl-carrier protein]. Reaction R01624. No gene is listed for this step.
Step 4: Acetyl-[acyl-carrier protein] + Malonyl-[acyl-carrier protein] => Acetoacetyl-[acp]. Acetyl-[acyl-carrier protein] + Malonyl-[acyl-carrier protein] <=> Acetoacetyl-[acp] + CO2 + Acyl-carrier protein (R04355, EC 2.3.1.179). Catalysed by 3-oxoacyl-[acyl-carrier-protein] synthase II: ASQ49_13725, ASQ49_16390.
Alternative to steps 3-4: Acetyl-CoA + Malonyl-[acyl-carrier protein] => Acetoacetyl-[acp]. Acetyl-CoA + Malonyl-[acyl-carrier protein] <=> Acetoacetyl-[acp] + CoA + CO2 (R10707, EC 2.3.1.180). Catalysed by 3-oxoacyl-[acyl-carrier-protein] synthase III: ASQ49_13715.

## Further reactions
Acetoacetyl-[acp] => (3R)-3-Hydroxybutanoyl-[acyl-carrier protein]. (3R)-3-Hydroxybutanoyl-[acyl-carrier protein] + NADP+ <=> Acetoacetyl-[acp] + NADPH + H+ (R04533, EC 1.1.1.100). Catalysed by 3-oxoacyl-[acyl-carrier protein] reductase: ASQ49_04955, ASQ49_10715.
Butyryl-[acp] + Malonyl-[acyl-carrier protein] => 3-Oxohexanoyl-[acp]. Butyryl-[acp] + Malonyl-[acyl-carrier protein] <=> 3-Oxohexanoyl-[acp] + CO2 + Acyl-carrier protein (R04952, EC 2.3.1.179). Catalysed by 3-oxoacyl-[acyl-carrier-protein] synthase II: ASQ49_13725, ASQ49_16390.
3-Oxohexanoyl-[acp] => (3R)-3-Hydroxyhexanoyl-[acyl-carrier protein]. (3R)-3-Hydroxyhexanoyl-[acyl-carrier protein] + NADP+ <=> 3-Oxohexanoyl-[acp] + NADPH + H+ (R04953, EC 1.1.1.100). Catalysed by 3-oxoacyl-[acyl-carrier protein] reductase: ASQ49_04955, ASQ49_10715.
Hexanoyl-[acp] + Malonyl-[acyl-carrier protein] => 3-Oxooctanoyl-[acp]. Hexanoyl-[acp] + Malonyl-[acyl-carrier protein] <=> 3-Oxooctanoyl-[acp] + CO2 + Acyl-carrier protein (R04957, EC 2.3.1.179). Catalysed by 3-oxoacyl-[acyl-carrier-protein] synthase II: ASQ49_13725, ASQ49_16390.
3-Oxooctanoyl-[acp] => (3R)-3-Hydroxyoctanoyl-[acyl-carrier protein]. (3R)-3-Hydroxyoctanoyl-[acyl-carrier protein] + NADP+ <=> 3-Oxooctanoyl-[acp] + NADPH + H+ (R04536, EC 1.1.1.100). Catalysed by 3-oxoacyl-[acyl-carrier protein] reductase: ASQ49_04955, ASQ49_10715.
Octanoyl-[acp] + Malonyl-[acyl-carrier protein] => 3-Oxodecanoyl-[acp]. Octanoyl-[acp] + Malonyl-[acyl-carrier protein] <=> 3-Oxodecanoyl-[acp] + CO2 + Acyl-carrier protein (R04960, EC 2.3.1.179). Catalysed by 3-oxoacyl-[acyl-carrier-protein] synthase II: ASQ49_13725, ASQ49_16390.
3-Oxodecanoyl-[acp] => (3R)-3-Hydroxydecanoyl-[acyl-carrier protein]. (3R)-3-Hydroxydecanoyl-[acyl-carrier protein] + NADP+ <=> 3-Oxodecanoyl-[acp] + NADPH (R04534, EC 1.1.1.100). Catalysed by 3-oxoacyl-[acyl-carrier protein] reductase: ASQ49_04955, ASQ49_10715.
Decanoyl-[acp] + Malonyl-[acyl-carrier protein] => 3-Oxododecanoyl-[acp]. Decanoyl-[acp] + Malonyl-[acyl-carrier protein] <=> 3-Oxododecanoyl-[acp] + CO2 + Acyl-carrier protein (R04963, EC 2.3.1.179). Catalysed by 3-oxoacyl-[acyl-carrier-protein] synthase II: ASQ49_13725, ASQ49_16390.
3-Oxododecanoyl-[acp] => (3R)-3-Hydroxydodecanoyl-[acyl-carrier protein]. (3R)-3-Hydroxydodecanoyl-[acyl-carrier protein] + NADP+ <=> 3-Oxododecanoyl-[acp] + NADPH + H+ (R04964, EC 1.1.1.100). Catalysed by 3-oxoacyl-[acyl-carrier protein] reductase: ASQ49_04955, ASQ49_10715.
Dodecanoyl-[acyl-carrier protein] + Malonyl-[acyl-carrier protein] => 3-Oxotetradecanoyl-[acp]. Dodecanoyl-[acyl-carrier protein] + Malonyl-[acyl-carrier protein] <=> 3-Oxotetradecanoyl-[acp] + CO2 + Acyl-carrier protein (R04726, EC 2.3.1.179). Catalysed by 3-oxoacyl-[acyl-carrier-protein] synthase II: ASQ49_13725, ASQ49_16390.
3-Oxotetradecanoyl-[acp] => (3R)-3-Hydroxytetradecanoyl-[acyl-carrier protein]. (3R)-3-Hydroxytetradecanoyl-[acyl-carrier protein] + NADP+ <=> 3-Oxotetradecanoyl-[acp] + NADPH + H+ (R04566, EC 1.1.1.100). Catalysed by 3-oxoacyl-[acyl-carrier protein] reductase: ASQ49_04955, ASQ49_10715.
Tetradecanoyl-[acp] + Malonyl-[acyl-carrier protein] => 3-Oxohexadecanoyl-[acp]. Tetradecanoyl-[acp] + Malonyl-[acyl-carrier protein] <=> 3-Oxohexadecanoyl-[acp] + CO2 + Acyl-carrier protein (R04968, EC 2.3.1.179). Catalysed by 3-oxoacyl-[acyl-carrier-protein] synthase II: ASQ49_13725, ASQ49_16390.
3-Oxohexadecanoyl-[acp] => (3R)-3-Hydroxypalmitoyl-[acyl-carrier protein]. (3R)-3-Hydroxypalmitoyl-[acyl-carrier protein] + NADP+ <=> 3-Oxohexadecanoyl-[acp] + NADPH + H+ (R04543, EC 1.1.1.100). Catalysed by 3-oxoacyl-[acyl-carrier protein] reductase: ASQ49_04955, ASQ49_10715.
Hexadecanoic acid => Palmitoyl-CoA. ATP + Hexadecanoic acid + CoA <=> AMP + Palmitoyl-CoA + Diphosphate (R01280, EC 6.2.1.3). Catalysed by long-chain-fatty-acid---CoA ligase: ASQ49_05985, ASQ49_10405, ASQ49_10410, ASQ49_12150.
Hexadecanoyl-[acp] => 3-Oxostearoyl-[acp]. Hexadecanoyl-[acp] + Malonyl-[acyl-carrier protein] <=> 3-Oxostearoyl-[acp] + Acyl-carrier protein + CO2 (R07762, EC 2.3.1.179). Catalysed by 3-oxoacyl-[acyl-carrier-protein] synthase II: ASQ49_13725, ASQ49_16390.
3-Oxostearoyl-[acp] => (3R)-3-Hydroxyoctadecanoyl-[acyl-carrier protein]. 3-Oxostearoyl-[acp] + NADPH + H+ <=> (3R)-3-Hydroxyoctadecanoyl-[acyl-carrier protein] + NADP+ (R07763, EC 1.1.1.100). Catalysed by 3-oxoacyl-[acyl-carrier protein] reductase: ASQ49_04955, ASQ49_10715.

## Modules complete in this genome
beta-Oxidation, acyl-CoA synthesis (M00086)
